Nitrotoluene degradation in Pseudomonas putida KT2440
Subsystem of RA4 (SystemsBioinformatics/pub-data), a genome-scale metabolic model of Pseudomonas putida KT2440. It holds 5 reactions and 13 genes.

reaction | equation | compartment | EC | gene rule | PMID
rxn07804 | 2 NADPH + 2 H+ + Trinitrotoluene <-> H2O + 2 NADP+ + 4-Hydroxylamino-2,6-dinitrotoluene | system | 1.-.-.- | PP_2486 or PP_2994 or PP_0920 or PP_3173 or PP_2490 or PP_2432 | -
rxn07807 | 2 NADH + 2 H+ + Trinitrotoluene <-> H2O + 2 NAD+ + 4-Hydroxylamino-2,6-dinitrotoluene | system | 1.-.-.- | PP_2486 or PP_2994 or PP_0920 or PP_3173 or PP_2490 or PP_2432 | -
rxn07824 | 2,4-Diamino-6-nitrotoluene <-> 2,4-Diamino-6-hydroxylaminotoluene | system | 1.2.7.1, 1.2.7.4, 1.12.99.6 | PP_2478 or PP_3622 or PP_2477 or PP_3621 or PP_4233 or PP_4234 | -
rxn07832 | 2 NADH + 2 H+ + Trinitrotoluene <-> H2O + 2 NAD+ + 2-Hydroxylamino-4,6-dinitrotoluene | system | 1.-.-.- | PP_2486 or PP_2994 or PP_0920 or PP_3173 or PP_2490 or PP_2432 | -
2,4-dinitrotoluene,NADH:oxygen oxidoreductase (4,5-hydroxylating, nitrite-releasing) | NADH + Oxygen + H+ + 2,4-Dinitrotoluene <-> NAD+ + Nitrite + 4-Methyl-5-nitrocatechol | system | 1.14.12.24 | PP_0899 | -

Genes: PP_2486, PP_2994, PP_0920, PP_3173, PP_2490, PP_2432, PP_2478, PP_3622, PP_2477, PP_3621, PP_4233, PP_4234, PP_0899